Path2Models BMID000000142086: Fatty acid biosynthesis
Organism: Micavibrio aeruginosavorus EPB
43 reactions and 14 genes.
The model assigns no subsystems; reactions are grouped by the KEGG pathway of their KEGG reaction, so a group may be only a fragment of its pathway. Arrows are two-way because the pipeline did not curate directions.

1. R07765 (MNXR1839_i), EC 1.3.1.93
   H(+) + NADH(2-) + (2E)-Octadecenoyl-[acp] <=> Octadecanoyl-[acyl-carrier protein] + NAD(+)  (intracellular)
   Genes: A11S_1064 or A11S_712

2. Hexadecanoyl-[acyl-carrier protein]:malonyl-CoA C-acyltransferase(decarboxylating, oxoacyl- and enoyl-reducing) (MNXR1835_i), EC 1.3.1.9, 2.3.1.86
   H(+) + NADH(2-) + trans-Hexadec-2-enoyl-[acp] <=> NAD(+) + palmitoyl-[acyl-carrier protein]  (intracellular)
   Genes: A11S_1064 or A11S_712

3. R07762 (MNXR36453_i), EC 2.3.1.179, 2.3.1.199, 2.3.1.41
   CO(2) + 3-Oxostearoyl-[acp] + holo-[acyl-carrier protein] <=> carboxyacetyl-[acyl-carrier protein] + palmitoyl-[acyl-carrier protein]  (intracellular)
   Genes: A11S_2263 or A11S_1063

4. Hexadecanoyl-[acyl-carrier protein:malonyl-CoA C-acyltransferase(decarboxylating, oxoacyl- and enoyl-reducing and thioester-hydrolysing) (MNXR1836_i), EC 1.3.1.10, 2.3.1.85
   H(+) + trans-Hexadec-2-enoyl-[acp] + NADPH <=> NADP(+) + palmitoyl-[acyl-carrier protein]  (intracellular)
   Genes: A11S_1064 or A11S_712

5. R07763 (MNXR192_i), EC 1.1.1.100
   H(+) + 3-Oxostearoyl-[acp] + NADPH <=> 3-Hydroxyoctadecanoyl-[acp] + NADP(+)  (intracellular)
   Genes: A11S_2259

6. R07764 (MNXR148_i), EC 4.2.1.134
   H2O + (2E)-Octadecenoyl-[acp] <=> 3-Hydroxyoctadecanoyl-[acp]  (intracellular)
   Genes: A11S_1260

7. (3R)-3-Hydroxypalmitoyl-[acyl-carrier-protein]:NADP+ oxidoreductase (MNXR190_i), EC 1.1.1.100, 2.3.1.85, 2.3.1.86
   H(+) + 3-oxopalmitoyl-[acyl-carrier protein] + NADPH <=> (3R)-3-Hydroxypalmitoyl-[acyl-carrier protein] + NADP(+)  (intracellular)
   Genes: A11S_2259

8. (3R)-3-Hydroxypalmitoyl-[acyl-carrier-protein] hydro-lyase (MNXR146_i), EC 2.3.1.85, 2.3.1.86, 4.2.1.59, 4.2.1.61
   H2O + trans-Hexadec-2-enoyl-[acp] <=> (3R)-3-Hydroxypalmitoyl-[acyl-carrier protein]  (intracellular)
   Genes: A11S_1062 or A11S_1260

9. (3R)-3-Hydroxytetradecanoyl-[acyl-carrier-protein]:NADP+ oxidoreductase (MNXR188_i), EC 1.1.1.100, 2.3.1.85, 2.3.1.86
   H(+) + 3-Oxotetradecanoyl-[acp] + NADPH <=> (3R)-3-Hydroxytetradecanoyl-[acyl-carrier protein] + NADP(+)  (intracellular)
   Genes: A11S_2259

10. (3R)-3-Hydroxypalmitoyl-[acyl-carrier-protein] hydro-lyase (MNXR144_i), EC 2.3.1.85, 2.3.1.86, 4.2.1.59, 4.2.1.61
   H2O + trans-Tetradec-2-enoyl-[acp] <=> (3R)-3-Hydroxytetradecanoyl-[acyl-carrier protein]  (intracellular)
   Genes: A11S_1062 or A11S_1260

11. (3R)-3-Hydroxydodecanoyl-[acyl-carrier-protein]:NADP+ oxidoreductase (MNXR186_i), EC 1.1.1.100, 2.3.1.85, 2.3.1.86
   H(+) + 3-Oxododecanoyl-[acp] + NADPH <=> (R)-3-Hydroxydodecanoyl-[acp] + NADP(+)  (intracellular)
   Genes: A11S_2259

12. (3R)-3-Hydroxybutanoyl-[acyl-carrier-protein] hydro-lyase (MNXR142_i), EC 2.3.1.85, 2.3.1.86, 4.2.1.58, 4.2.1.59, 4.2.1.60, 4.2.1.61
   H2O + trans-Dodec-2-enoyl-[acp] <=> (R)-3-Hydroxydodecanoyl-[acp]  (intracellular)
   Genes: A11S_1062 or A11S_1260

13. (3R)-3-Hydroxydecanoyl-[acyl-carrier-protein]:NADP+ oxidoreductase (MNXR185_i), EC 1.1.1.100, 2.3.1.85, 2.3.1.86
   H(+) + 3-Oxodecanoyl-[acp] + NADPH <=> (3R)-3-Hydroxydecanoyl-[acyl-carrier protein] + NADP(+)  (intracellular)
   Genes: A11S_2259

14. (3R)-3-Hydroxybutanoyl-[acyl-carrier-protein] hydro-lyase (MNXR141_i), EC 2.3.1.85, 2.3.1.86, 4.2.1.58, 4.2.1.59, 4.2.1.60, 4.2.1.61
   H2O + trans-Dec-2-enoyl-[acp] <=> (3R)-3-Hydroxydecanoyl-[acyl-carrier protein]  (intracellular)
   Genes: A11S_1062 or A11S_1260

15. (3R)-3-Hydroxyoctanoyl-[acyl-carrier-protein]:NADP+ oxidoreductase (MNXR196_i), EC 1.1.1.100, 2.3.1.85, 2.3.1.86
   H(+) + 3-Oxooctanoyl-[acp] + NADPH <=> (3R)-3-Hydroxyoctanoyl-[acyl-carrier protein] + NADP(+)  (intracellular)
   Genes: A11S_2259

16. (3R)-3-Hydroxybutanoyl-[acyl-carrier-protein] hydro-lyase (MNXR152_i), EC 2.3.1.85, 2.3.1.86, 4.2.1.58, 4.2.1.59, 4.2.1.61
   H2O + trans-Oct-2-enoyl-[acp] <=> (3R)-3-Hydroxyoctanoyl-[acyl-carrier protein]  (intracellular)
   Genes: A11S_1062 or A11S_1260

17. (3R)-3-Hydroxyhexanoyl-[acyl-carrier-protein]:NADP+ oxidoreductase (MNXR195_i), EC 1.1.1.100, 2.3.1.85, 2.3.1.86
   H(+) + 3-Oxohexanoyl-[acp] + NADPH <=> (R)-3-Hydroxyhexanoyl-[acp] + NADP(+)  (intracellular)
   Genes: A11S_2259

18. (3R)-3-Hydroxybutanoyl-[acyl-carrier-protein] hydro-lyase (MNXR151_i), EC 2.3.1.85, 2.3.1.86, 4.2.1.58, 4.2.1.59
   H2O + trans-Hex-2-enoyl-[acp] <=> (R)-3-Hydroxyhexanoyl-[acp]  (intracellular)
   Genes: A11S_1062 or A11S_1260

19. (3R)-3-Hydroxybutanoyl-[acyl-carrier protein]:NADP+ oxidoreductase (MNXR15709_i), EC 1.1.1.100, 2.3.1.85, 2.3.1.86
   H(+) + acetoacetyl-[acyl-carrier protein] + NADPH <=> NADP(+) + (3R)-3-Hydroxybutanoyl-[acyl-carrier protein]  (intracellular)
   Genes: A11S_2259

20. (3R)-3-Hydroxybutanoyl-[acyl-carrier-protein] hydro-lyase (MNXR7646_i), EC 4.2.1.58, 4.2.1.59
   H2O + But-2-enoyl-[acyl-carrier protein] <=> (3R)-3-Hydroxybutanoyl-[acyl-carrier protein]  (intracellular)
   Genes: A11S_1062 or A11S_1260

21. Tetradecanoyl-[acyl-carrier protein]:malonyl-CoA C-acyltransferase(decarboxylating, oxoacyl- and enoyl-reducing and thioester-hydrolysing) (MNXR1832_i), EC 1.3.1.10, 2.3.1.85
   H(+) + trans-Tetradec-2-enoyl-[acp] + NADPH <=> NADP(+) + myristoyl-[acyl-carrier protein]  (intracellular)
   Genes: A11S_1064 or A11S_712

22. Tetradecanoyl-[acyl-carrier protein]:malonyl-[acyl-carrier-protein] C-acyltransferase (decarboxylating) (MNXR36129_i), EC 2.3.1.179, 2.3.1.180, 2.3.1.41, 2.3.1.85, 2.3.1.86
   CO(2) + 3-oxopalmitoyl-[acyl-carrier protein] + holo-[acyl-carrier protein] <=> carboxyacetyl-[acyl-carrier protein] + myristoyl-[acyl-carrier protein]  (intracellular)
   Genes: A11S_2263 or A11S_1063

23. Acyl-[acyl-carrier-protein]:malonyl-[acyl-carrier-protein] C-acyltransferase (decarboxylating) (MNXR36022_i), EC 2.3.1.179, 2.3.1.180, 2.3.1.41, 2.3.1.85, 2.3.1.86
   acetyl-[acyl-carrier protein] + carboxyacetyl-[acyl-carrier protein] <=> acetoacetyl-[acyl-carrier protein] + CO(2) + holo-[acyl-carrier protein]  (intracellular)
   Genes: A11S_962 or A11S_1063 or A11S_2263

24. acetyl-CoA:[acyl-carrier-protein] S-acetyltransferase (MNXR35617_i), EC 2.3.1.179, 2.3.1.180, 2.3.1.38, 2.3.1.41, 2.3.1.85, 2.3.1.86
   CoA + acetyl-[acyl-carrier protein] <=> acetyl-CoA(4-) + holo-[acyl-carrier protein]  (intracellular)
   Genes: A11S_962

25. dodecanoyl-[acyl-carrier-protein]:malonyl-[acyl-carrier-protein] C-acyltransferase (decarboxylating) (MNXR54913_i), EC 2.3.1.179, 2.3.1.180, 2.3.1.41, 2.3.1.85, 2.3.1.86
   CO(2) + 3-Oxotetradecanoyl-[acp] + holo-[acyl-carrier protein] <=> carboxyacetyl-[acyl-carrier protein] + a dodecanoyl-[acp]  (intracellular)
   Genes: A11S_2263 or A11S_1063

26. Dodecanoyl-[acyl-carrier protein]:malonyl-CoA C-acyltransferase(decarboxylating, oxoacyl- and enoyl-reducing) (MNXR55308_i), EC 1.3.1.9, 2.3.1.86
   H(+) + NADH(2-) + trans-Dodec-2-enoyl-[acp] <=> a dodecanoyl-[acp] + NAD(+)  (intracellular)
   Genes: A11S_1064 or A11S_712

27. Dodecanoyl-[acyl-carrier protein]: malonyl-CoA C-acyltransferase(decarboxylating, oxoacyl- and enoyl-reducing and thioester-hydrolysing) (MNXR55309_i), EC 1.3.1.10, 2.3.1.85
   H(+) + trans-Dodec-2-enoyl-[acp] + NADPH <=> NADP(+) + a dodecanoyl-[acp]  (intracellular)
   Genes: A11S_1064 or A11S_712

28. Decanoyl-[acyl-carrier protein]:malonyl-CoA C-acyltransferase(decarboxylating, oxoacyl- and enoyl-reducing and thioester-hydrolysing) (MNXR1826_i), EC 1.3.1.10, 2.3.1.85
   H(+) + trans-Dec-2-enoyl-[acp] + NADPH <=> decanoyl-[acyl-carrier protein] + NADP(+)  (intracellular)
   Genes: A11S_1064 or A11S_712

29. Decanoyl-[acyl-carrier protein]:malonyl-[acyl-carrier-protein] C-acyltransferase (decarboxylating) (MNXR36128_i), EC 2.3.1.179, 2.3.1.180, 2.3.1.41, 2.3.1.85, 2.3.1.86
   CO(2) + 3-Oxododecanoyl-[acp] + holo-[acyl-carrier protein] <=> decanoyl-[acyl-carrier protein] + carboxyacetyl-[acyl-carrier protein]  (intracellular)
   Genes: A11S_2263 or A11S_1063

30. Decanoyl-[acyl-carrier protein]:malonyl-CoA C-acyltransferase(decarboxylating, oxoacyl- and enoyl-reducing) (MNXR1825_i), EC 1.3.1.9, 2.3.1.86
   H(+) + NADH(2-) + trans-Dec-2-enoyl-[acp] <=> decanoyl-[acyl-carrier protein] + NAD(+)  (intracellular)
   Genes: A11S_1064 or A11S_712

31. Tetradecanoyl-[acyl-carrier protein]:malonyl-CoA C-acyltransferase(decarboxylating, oxoacyl- and enoyl-reducing) (MNXR1831_i), EC 1.3.1.9, 2.3.1.86
   H(+) + NADH(2-) + trans-Tetradec-2-enoyl-[acp] <=> myristoyl-[acyl-carrier protein] + NAD(+)  (intracellular)
   Genes: A11S_1064 or A11S_712

32. Octanoyl-[acyl-carrier protein]:malonyl-CoA C-acyltransferase(decarboxylating, oxoacyl- and enoyl-reducing) (MNXR1847_i), EC 1.3.1.9, 2.3.1.86
   H(+) + NADH(2-) + trans-Oct-2-enoyl-[acp] <=> NAD(+) + octanoyl-[acyl-carrier protein]  (intracellular)
   Genes: A11S_1064 or A11S_712

33. Hexanoyl-[acyl-carrier protein]:malonyl-CoA C-acyltransferase(decarboxylating, oxoacyl- and enoyl-reducing) (MNXR1845_i), EC 1.3.1.9, 2.3.1.86
   H(+) + NADH(2-) + trans-Hex-2-enoyl-[acp] <=> Hexanoyl-[acp] + NAD(+)  (intracellular)
   Genes: A11S_1064 or A11S_712

34. hexanoyl-[acyl-carrier protein]:malonyl-[acyl-carrier-protein] C-acyltransferase (decarboxylating) (MNXR36126_i), EC 2.3.1.179, 2.3.1.180, 2.3.1.41, 2.3.1.85, 2.3.1.86
   CO(2) + 3-Oxooctanoyl-[acp] + holo-[acyl-carrier protein] <=> carboxyacetyl-[acyl-carrier protein] + Hexanoyl-[acp]  (intracellular)
   Genes: A11S_2263 or A11S_1063

35. Hexanoyl-[acyl-carrier protein]:oxoacyl- and enoyl-reducing and thioester-hydrolysing) (MNXR1846_i), EC 1.3.1.10, 2.3.1.85
   H(+) + trans-Hex-2-enoyl-[acp] + NADPH <=> Hexanoyl-[acp] + NADP(+)  (intracellular)
   Genes: A11S_1064 or A11S_712

36. Octanoyl-[acyl-carrier protein]:malonyl-CoA C-acyltransferase(decarboxylating, oxoacyl- and enoyl-reducing and thioester-hydrolysing) (MNXR1848_i), EC 1.3.1.10, 2.3.1.85
   H(+) + trans-Oct-2-enoyl-[acp] + NADPH <=> NADP(+) + octanoyl-[acyl-carrier protein]  (intracellular)
   Genes: A11S_1064 or A11S_712

37. Butyryl-[acyl-carrier protein]:malonyl-CoA C-acyltransferase(decarboxylating, oxoacyl- and enoyl-reducing and thioester-hydrolysing) (MNXR1844_i), EC 1.3.1.10
   H(+) + But-2-enoyl-[acyl-carrier protein] + NADPH <=> Butyryl-[acp] + NADP(+)  (intracellular)
   Genes: A11S_1064 or A11S_712

38. butyryl-[acyl-carrier protein]:malonyl-[acyl-carrier-protein] C-acyltransferase (decarboxylating) (MNXR36125_i), EC 2.3.1.179, 2.3.1.180, 2.3.1.41, 2.3.1.85, 2.3.1.86
   CO(2) + 3-Oxohexanoyl-[acp] + holo-[acyl-carrier protein] <=> carboxyacetyl-[acyl-carrier protein] + Butyryl-[acp]  (intracellular)
   Genes: A11S_2263 or A11S_1063

39. Butyryl-[acyl-carrier protein]:malonyl-CoA C-acyltransferase(decarboxylating, oxoacyl- and enoyl-reducing) (MNXR1843_i), EC 1.3.1.9, 2.3.1.86
   H(+) + NADH(2-) + But-2-enoyl-[acyl-carrier protein] <=> Butyryl-[acp] + NAD(+)  (intracellular)
   Genes: A11S_1064 or A11S_712

40. Octanoyl-[acyl-carrier protein]:malonyl-[acyl-carrier-protein] C-acyltransferase (decarboxylating) (MNXR36127_i), EC 2.3.1.179, 2.3.1.180, 2.3.1.41, 2.3.1.85, 2.3.1.86
   CO(2) + 3-Oxodecanoyl-[acp] + holo-[acyl-carrier protein] <=> carboxyacetyl-[acyl-carrier protein] + octanoyl-[acyl-carrier protein]  (intracellular)
   Genes: A11S_2263 or A11S_1063

41. Malonyl-CoA:[acyl-carrier-protein] S-malonyltransferase (MNXR35619_i), EC 2.3.1.0, 2.3.1.39, 2.3.1.85, 2.3.1.86
   CoA + carboxyacetyl-[acyl-carrier protein] <=> malonyl-CoA(5-) + holo-[acyl-carrier protein]  (intracellular)
   Genes: A11S_2256

42. Acetyl-CoA:carbon-dioxide ligase (ADP-forming) (MNXR358_i), EC 6.4.1.2
   H(+) + malonyl-CoA(5-) + ADP + phosphate <=> acetyl-CoA(4-) + ATP + bicarbonate  (intracellular)
   Genes: A11S_136 or A11S_1398 or A11S_2213 or A11S_2214

43. Palmitate:CoA ligase (AMP-forming) (MNXR2003_i), EC 6.2.1.12, 6.2.1.3
   diphosphate(3-) + AMP + palmitoyl-CoA <=> palmitate + CoA + ATP  (intracellular)
   Genes: A11S_2198

Genes: A11S_1064, A11S_712, A11S_1260, A11S_2263, A11S_1063, A11S_2259, A11S_962, A11S_1062, A11S_2256, A11S_2198, A11S_136, A11S_1398, A11S_2213, A11S_2214